One subsystem of AGORA2 Staphylococcus epidermidis NIHLM031, a genome-scale metabolic model of Staphylococcus epidermidis NIHLM031, version 2.01: 5 reactions and 6 genes.

1. Dimethylallyltranstransferase, EC 2.5.1.1
   Dimethylallyl diphosphate + Isopentenyl diphosphate -> Geranyl diphosphate + Diphosphate  (cytosol)
   Genes: HMPREF9980_RS07800 and unknown genes

2. Geranyltranstransferase, EC 2.5.1.10
   Geranyl diphosphate + Isopentenyl diphosphate -> Farnesyl diphosphate + Diphosphate  (cytosol)
   Genes: (unknown gene and HMPREF9980_RS07800 and unknown genes or HMPREF9980_RS07800

3. farnesyl-diphosphate:farnesyl-diphosphate farnesyltransferase (4,4-diapophytoene forming)
   2 Farnesyl diphosphate -> Dehydrosqualene + 2 Diphosphate  (cytosol)
   Genes: WP_002501410.1 or HMPREF9980_RS03440

4. Farnesyltranstransferase, EC 2.5.1.29
   Farnesyl diphosphate + Isopentenyl diphosphate -> 2-trans,6-trans,10-trans-geranylgeranyl diphosphate(3-) + Diphosphate  (cytosol)
   Genes: HMPREF9980_RS08000 or HMPREF9980_RS07990

5. Farnesyltranstransferase (Trans, Trans, Cis-Geranylgeranyl Diphosphate-Generating), EC 2.5.1.-
   Farnesyl diphosphate + Isopentenyl diphosphate -> Diphosphate + trans,trans,cis-Geranylgeranyl diphosphate  (cytosol)
   Genes: HMPREF9980_RS09825

Subsystem: Cholesterol metabolism